AGORA2 Cutibacterium acnes PRP 38: Aminosugar metabolism
Organism: Cutibacterium acnes PRP 38
17 reactions and 23 genes.

1. Hexosaminidase (AHEXASE3), EC 3.2.1.52
   N,N-diacetylchitobiose + H2O <=> 2 N-acetyl-D-glucosamine  (cytosol)
   Genes: WP_002523164.1 or TICEST70_RS08440 or TICEST70_RS00265
   MetaNetX MNXR5635

2. CDPglucose 4,6-hydro-lyase (CDPGHL), EC 4.2.1.45
   CDPglucose => CDP-4-dehydro-6-deoxy-D-glucose + H2O  (cytosol)
   Genes: WP_032505606.1 or TICEST70_RS08435
   MetaNetX MNXR15051

3. UDPglucosamine 4-epimerase (G4E)
   UDP-glucosamine <=> UDP-galactosamine  (cytosol)
   Genes: TICEST70_RS07200

4. UDP-N-Acetylglucosamine Diphosphorylase (UAGDP), EC 2.7.7.23
   N-Acetyl-D-glucosamine 1-phosphate + H+ + UTP => Diphosphate + UDP-N-acetyl-alpha-D-glucosamine(2-)  (cytosol)
   Genes: 1136877.3.1266_5_4.peg or 1136877.3.1666_5_4.peg
   MetaNetX MNXR105033

5. UDP-N-acetylglucosamine 2-epimerase (UAG2E), EC 5.1.3.14
   UDP-N-acetyl-alpha-D-glucosamine(2-) <=> UDP-N-acetyl-D-mannosamine  (cytosol)
   Genes: TICEST70_RS06830
   MetaNetX MNXR55976

6. beta-1,4-N-acetylmannosaminyltransferase (UACMAMAT), EC 2.4.1.187
   UDP-N-acetyl-D-mannosamine + Undecaprenyl diphospho N-acetyl-glucosamine <=> N-Acetyl-beta-D-mannosaminyl-1,4-N-acetyl-D- glucosaminyldiphosphoundecaprenol + H+ + UDP  (cytosol)
   MetaNetX MNXR71097

7. UDP-N-acetyl-D-glucosamine 2-epimerase (Hydrolysis) (UAG2EMA), EC 3.2.1.183, 5.1.3.14, 5.1.3.7
   H2O + UDP-N-acetyl-alpha-D-glucosamine(2-) <=> N-acetyl-D-mannosamine + H+ + UDP  (cytosol)
   Genes: TICEST70_RS06830
   KEGG R00414; MetaNetX MNXR105025

8. N-acetylneuraminate synthase (ACNAMS), EC 2.5.1.56, 4.1.3.19
   N-acetyl-D-mannosamine + H2O + Phosphoenolpyruvate => N-acetylneuraminate + phosphate  (cytosol)
   Genes: WP_002524041.1
   MetaNetX MNXR26433

9. N-Acetyl-D-Mannosamine Kinase (AMANK), EC 2.7.1.60
   N-acetyl-D-mannosamine + ATP => N-acetyl-D-mannosamine 6-phosphate(2-) + ADP + H+  (cytosol)
   Genes: TICEST70_RS07140
   Rhea 25256; KEGG R02705; MetaNetX MNXR95805

10. N-Acetylneuraminate 9-Phosphate Pyruvate-Lyase (Pyruvate-Phosphorylating) (ACNAM9PL), EC 2.5.1.57
   N-acetyl-D-mannosamine 6-phosphate(2-) + H2O + Phosphoenolpyruvate => N-Acetylneuraminate 9-phosphate + phosphate  (cytosol)
   Genes: WP_002524041.1
   MetaNetX MNXR95288

11. N-acetylmannosamine 6-phosphate epimerase (AMANAPEr), EC 5.1.3.9
   N-acetyl-D-mannosamine 6-phosphate(2-) <=> N-acetyl-D-glucosamine 6-phosphate(2-)  (cytosol)
   Genes: WP_002523011.1 or TICEST70_RS06210 or WP_002550430.1 or TICEST70_RS09135
   MetaNetX MNXR81674

12. N-Acetylglucosamine-6-Phosphate Deacetylase (AGDC), EC 3.5.1.25
   N-acetyl-D-glucosamine 6-phosphate(2-) + H2O => Acetate + D-Glucosamine 6-phosphate  (cytosol)
   Genes: WP_002516723.1 or TICEST70_RS05365
   Rhea 22939; KEGG R02059; MetaNetX MNXR95528

13. Glucosamine-6-Phosphate Deaminase (G6PDA), EC 3.5.99.6
   D-Glucosamine 6-phosphate + H2O => D-Fructose 6-phosphate + Ammonium  (cytosol)
   Genes: TICEST70_RS05400 or WP_002523117.1
   Rhea 12175; KEGG R00765; MetaNetX MNXR99905

14. Glutamine-Fructose-6-Phosphate Transaminase (GF6PTA), EC 2.6.1.16
   D-Fructose 6-phosphate + L-glutamine => D-Glucosamine 6-phosphate + L-glutamate  (cytosol)
   Genes: 1136877.3.137.peg
   MetaNetX MNXR100107

15. N-Acetyl-D-mannosamine 6-phosphate hydrolase (AMAPH)
   N-acetyl-D-mannosamine + phosphate <=> N-acetyl-D-mannosamine 6-phosphate(2-) + H2O  (cytosol)
   Genes: WP_032496928.1

16. UDP-N-Acetylglucosamine 4-Epimerase (UAG4E), EC 5.1.3.7
   UDP-N-acetyl-alpha-D-glucosamine(2-) <=> UDP-N-acetyl-D-galactosamine(2-)  (cytosol)
   Genes: TICEST70_RS07200
   MetaNetX MNXR55978

17. UDP-N-acetylglucosamine 1-carboxyvinyltransferase (EC 2.5.1.7) (UAGCVT_r)
   Phosphoenolpyruvate + UDP-N-acetyl-alpha-D-glucosamine(2-) <=> phosphate + UDP-N-acetyl-3-O-(1-carboxyvinyl)-D-glucosamine  (cytosol)
   Genes: TICEST70_RS01970 or WP_002550804.1
   MetaNetX MNXR55980

Genes: WP_002524041.1, WP_002516723.1, TICEST70_RS05365, WP_002523164.1, TICEST70_RS08440, TICEST70_RS00265, WP_002523011.1, TICEST70_RS06210, WP_002550430.1, TICEST70_RS09135, TICEST70_RS07140, WP_032496928.1, WP_032505606.1, TICEST70_RS08435, TICEST70_RS07200, TICEST70_RS05400, WP_002523117.1, 1136877.3.137.peg, TICEST70_RS06830, TICEST70_RS01970, WP_002550804.1, 1136877.3.1266_5_4.peg, 1136877.3.1666_5_4.peg